One subsystem of Faecalibacterium prausnitzii A2-165 (SysBioChalmers/GEM2CB_model), a genome-scale metabolic model of Faecalibacterium prausnitzii: 1 reaction.

Boundary reactions, boundary, both ways: psicoselysine_C12H25N2O7.

Subsystem: Psicoselysine/Exchange